One subsystem of Lactobacillus brevis strain G101 (Tjmoutinho/Lactobacillus), a genome-scale metabolic model of Levilactobacillus brevis: 5 reactions and 5 genes.
The model file names no subsystems; reactions are grouped by the subsystem or pathway that their identifiers have in BiGG, VMH, KEGG or MetaCyc, so a group may be only a fragment of its pathway.

1. ATP:D-glyceraldehyde 3-phosphotransferase, EC 2.7.1.28
   ATP + D-Glyceraldehyde <=> ADP + H+ + Glyceraldehyde3-phosphate  (cytosol)
   Genes: 1580__SBML_DOTqSBML_DOT__peg_._422

2. D-Glucitol:NAD+ 2-oxidoreductase, EC 1.1.1.124, 1.1.1.138, 1.1.1.14
   NAD + Sorbitol <=> NADH + H+ + D-Fructose  (cytosol)
   Genes: 1580__SBML_DOTqSBML_DOT__peg_._2126

3. ATP:D-fructose 1-phosphotransferase, EC 2.7.1.3
   ATP + D-Fructose <=> ADP + H+ + D-fructose-1-phosphate  (cytosol)
   Genes: 1580__SBML_DOTqSBML_DOT__peg_._1721

4. ATP:D-fructose-1-phosphate 6-phosphotransferase, EC 2.7.1.56
   ATP + D-fructose-1-phosphate <=> ADP + H+ + D-fructose-1,6-bisphosphate  (cytosol)
   Genes: 1580__SBML_DOTqSBML_DOT__peg_._1866

5. L-Rhamnulose-1-phosphate lactaldehyde-lyase, EC 4.1.2.19
   L-Rhamnulose 1-phosphate <=> Glycerone-phosphate + L-Lactaldehyde  (cytosol)
   Genes: 1580__SBML_DOTqSBML_DOT__peg_._493

Genes: 1580__SBML_DOTqSBML_DOT__peg_._422, 1580__SBML_DOTqSBML_DOT__peg_._1866, 1580__SBML_DOTqSBML_DOT__peg_._1721, 1580__SBML_DOTqSBML_DOT__peg_._2126, 1580__SBML_DOTqSBML_DOT__peg_._493

Subsystem: Fructose and mannose metabolism